Pentose phosphate pathway in Paenibacillus sanguinis 2301083 = DSM 16941
Subsystem of 1122925.3 (emmamglass/ProbioticsAndWomensHealth), a genome-scale metabolic model of Paenibacillus sanguinis 2301083 = DSM 16941. It holds 24 reactions and 45 genes.
The model file names no subsystems; reactions are grouped by the subsystem or pathway that their identifiers have in BiGG, VMH, KEGG or MetaCyc, so a group may be only a fragment of its pathway.
The model names genes by KEGG entries, such as pvl:AOB99_08105. These are probably homologs, not this organism's own genes.

reaction | equation | compartment | EC | gene rule | PMID
Ribokinase | D-Ribose + ATP <-> ADP + ribose-5-phosphate + H+ | cytosol | 2.7.1.15 | pvl:AOB99_08105 or pbd:PBOR_18815 or mbj:KQ51_01759 or sfr:Sfri_3407 or afs:AFR_22505 or cthd:CDO33_09965 or sera:Ser39006_001455 or thq:T2812B_09120 or pmq:PM3016_1340 or vga:BSQ33_03655 | -
5-phosphoribose pyrophosphorylase | ATP + ribose-5-phosphate <-> AMP + H+ + PRPP | cytosol | 2.7.6.1 | plut:EI981_00195 or plen:EIM92_03845 | -
5-phosphoribose isomerase | ribose-5-phosphate <-> D-Ribulose5-phosphate | cytosol | 5.3.1.6 | plut:EI981_18120 or tte:TTE0146 | -
Phosphogluconate Dehydrogenase (Decarboxylating) | NADP + 6-Phospho-D-gluconate <-> NADPH + CO2 + D-Ribulose5-phosphate | cytosol | 1.1.1.351, 1.1.1.44 | snu:SPNA45_01674 or plut:EI981_28875 or pyg:AWM70_04270 or plut:EI981_09080 | -
D-Arabino-Hex-3-Ulose-6-Phosphate Formaldehyde-Lyase (D-Ribulose-5-Phosphate-Forming) | Formaldehyde + D-Ribulose5-phosphate <-> D-arabino-6-Phospho-hex-3-ulose | cytosol | 4.1.2.43 | tim:GMBLW1_21350 | -
Erythrose-4-Phosphate Epimerase | D-Ribulose5-phosphate <-> D-Xylulose5-phosphate | cytosol | 5.1.3.1 | plut:EI981_09380 or pib:BBD41_01070 | -
Transketolase | D-Xylulose5-phosphate + alpha-D-Ribose 5-phosphate <-> Glyceraldehyde3-phosphate + Sedoheptulose7-phosphate | cytosol | 2.2.1.1 | plut:EI981_21810 or apv:Apar_0129 | -
2-Deoxy-D-Ribose-5-Phosphate Acetaldehyde-Lyase (D-Glyceraldehyde-3-Phosphate-Forming) | deoxyribose-5-phosphate <-> Acetaldehyde + Glyceraldehyde3-phosphate | cytosol | 4.1.2.4 | tid:Thein_0176 or aamy:GFC30_2694 | -
2-Dehydro-3-Deoxy-D-Gluconate-6-Phosphate D-Glyceraldehyde-3-Phosphate-Lyase | 2-Keto-3-deoxy-6-phosphogluconate <-> Pyruvate + Glyceraldehyde3-phosphate | cytosol | 4.1.2.-, 4.1.2.14 | pyg:AWM70_07365 or pms:KNP414_00580 or cale:FDN13_03565 | -
Transaldolase | Sedoheptulose7-phosphate + Glyceraldehyde3-phosphate <-> D-fructose-6-phosphate + D-Erythrose4-phosphate | cytosol | 2.2.1.2 | paeh:H70357_18560 | -
D-Fructose 6-phosphate:D-glyceraldehyde-3-phosphate glycolaldehyde transferase | D-Xylulose5-phosphate + D-Erythrose4-phosphate <-> Glyceraldehyde3-phosphate + 6-O-phosphonato-beta-D-fructofuranose | cytosol | 2.2.1.1 | plut:EI981_21810 or apv:Apar_0129 | -
D-Xylulose 5-Phosphate D-Glyceraldehyde-3-Phosphate-Lyase (Adding Phosphate; Acetyl-Phosphate-Forming) | Phosphate + D-Xylulose5-phosphate -> H2O + Glyceraldehyde3-phosphate + Acetylphosphate | cytosol | 4.1.2.22, 4.1.2.9 | pri:PRIO_0297 | -
ATP:(R)-glycerate 2-phosphotransferase | Glycerate + ATP <-> 2-Phospho-D-glycerate + ADP + H+ | cytosol | 2.7.1.-, 2.7.1.165, 2.7.1.31 | baci:B1NLA3E_02515 | -
Phosphoglucomutase | Ribose 1-phosphate <-> alpha-D-Ribose 5-phosphate | cytosol | 5.4.2.2, 5.4.2.7 | salx:SALLE_v1c03860 or plut:EI981_26420 or pyg:AWM70_10115 | -
D-Gluconate:Nadp+ 2-Oxidoreductase | GLCN + NADP <-> 2-Dehydro-D-gluconate + NADPH + H+ | cytosol | 1.1.1.215 | plen:EIM92_20560 | -
2-Deoxy-D-ribose 1-phosphate 1,5-phosphomutase | deoxyribose-1-phosphate <-> deoxyribose-5-phosphate | cytosol | 5.4.2.7 | pyg:AWM70_10115 | -
Deoxyribokinase | deoxyribose-5-phosphate + ADP + H+ <-> Thyminose + ATP | cytosol | 2.7.1.15 | pvl:AOB99_08105 or pbd:PBOR_18815 or mbj:KQ51_01759 or sfr:Sfri_3407 or afs:AFR_22505 or cthd:CDO33_09965 or sera:Ser39006_001455 or thq:T2812B_09120 or pmq:PM3016_1340 or vga:BSQ33_03655 | -
ATP:2-dehydro-3-deoxy-D-gluconate 6-phosphotransferase | ATP + 2-keto-3-deoxygluconate <-> 2-Dehydro-3-deoxy-D-galactonate 6-phosphate + ADP + H+ | cytosol | 2.7.1.45 | plut:EI981_07810 or llp:GH975_03455 | -
Gluconokinase | ATP + GLCN <-> ADP + H+ + 6-Phospho-D-gluconate | cytosol | 2.7.1.12 | plen:EIM92_04680 | -
6-Phosphogluconolactonase | 6-phospho-D-glucono-1-5-lactone + H2O <-> 6-Phospho-D-gluconate + H+ | cytosol | 3.1.1.31 | scc:Spico_0154 or plen:EIM92_01390 or plut:EI981_18170 | -
beta-D-Glucose:NADP+ 1-oxoreductase | NADP + beta-D-Glucose <-> Gluconolactone + NADPH + H+ | cytosol | 1.1.1.119, 1.1.1.47 | add:HUW48_19375 | -
beta-D-Glucose:NAD+ 1-oxoreductase | NAD + beta-D-Glucose <-> NADH + H+ + Gluconolactone | cytosol | 1.1.1.118, 1.1.1.47 | add:HUW48_19375 | -
D-glucose:ubiquinone oxidoreductase | Q + ALPHA-D-GLUCOSE <-> Gluconolactone + QH2 | cytosol | 1.1.5.2 | mut:GVT53_12980 | -
6-phosphoglucose dehydrogenase | NADP + beta-D-Glucose 6-phosphate <-> NADPH + H+ + 6-phospho-D-glucono-1-5-lactone | cytosol | 1.1.1.49 | plut:EI981_24040 or ppsc:EHS13_21475 | -

Genes: pvl:AOB99_08105, pbd:PBOR_18815, mbj:KQ51_01759, sfr:Sfri_3407, afs:AFR_22505, cthd:CDO33_09965, sera:Ser39006_001455, thq:T2812B_09120, pmq:PM3016_1340, vga:BSQ33_03655, baci:B1NLA3E_02515, scc:Spico_0154, plen:EIM92_01390, plut:EI981_18170, tid:Thein_0176, aamy:GFC30_2694, salx:SALLE_v1c03860, plut:EI981_26420, pyg:AWM70_10115, plen:EIM92_20560, plut:EI981_00195, plen:EIM92_03845, snu:SPNA45_01674, plut:EI981_28875, pyg:AWM70_04270, plut:EI981_09080, tim:GMBLW1_21350, pyg:AWM70_07365, pms:KNP414_00580, cale:FDN13_03565, plut:EI981_18120, tte:TTE0146, plut:EI981_07810, llp:GH975_03455, plen:EIM92_04680, add:HUW48_19375, plut:EI981_09380, pib:BBD41_01070, plut:EI981_24040, ppsc:EHS13_21475, paeh:H70357_18560, plut:EI981_21810, apv:Apar_0129, mut:GVT53_12980, pri:PRIO_0297